# Cardiolipin Biosynthesis CL(i-12:0/i-12:0/a-15:0/i-19:0) (SMP0051111, PW052019)

Organism: Homo sapiens
Category: Disease

## Description
Cardiolipin (CL) is an important component of the inner mitochondrial membrane where it constitutes about 20% of the total lipid composition. It is essential for the optimal function of numerous enzymes that are involved in mitochondrial energy metabolism. (Wikipedia) Cardiolipin biosynthesis occurs mainly in the mitochondria, but there also exists an alternative synthesis route for CDP-diacylglycerol that takes place in the endoplasmic reticulum. This second route may supplement this pathway. All membrane-localized enzymes are coloured dark green in the image. First, dihydroxyacetone phosphate (or glycerone phosphate) from glycolysis is used by the cytosolic enzyme glycerol-3-phosphate dehydrogenase [NAD(+)] to synthesize sn-glycerol 3-phosphate. Second, the mitochondrial outer membrane enzyme glycerol-3-phosphate acyltransferase esterifies an acyl-group to the sn-1 position of sn-glycerol 3-phosphate to form 1-acyl-sn-glycerol 3-phosphate (lysophosphatidic acid or LPA). Third, the enzyme 1-acyl-sn-glycerol-3-phosphate acyltransferase converts LPA into phosphatidic acid (PA or 1,2-diacyl-sn-glycerol 3-phosphate) by esterifying an acyl-group to the sn-2 position of the glycerol backbone. PA is then transferred to the inner mitochondrial membrane to continue cardiolipin synthesis. Fourth, magnesium-dependent phosphatidate cytidylyltransferase catalyzes the conversion of PA into CDP-diacylglycerol. Fifth, CDP-diacylglycerol--glycerol-3-phosphate 3-phosphatidyltransferase synthesizes phosphatidylglycerophosphate (PGP). Sixth, phosphatidylglycerophosphatase and protein-tyrosine phosphatase dephosphorylates PGP to form phosphatidylglycerol (PG). Last, cardiolipin synthase catalyzes the synthesis of cardiolipin by transferring a phosphatidyl group from a second CDP-diacylglycerol to PG. It requires a divalent metal cation cofactor. Newly synthesized cardiolipins undergo remodeling, a process carried out by the enzyme tafazzin. A mutated tafazzin gene disrupts this post-synthetic remodeling and causes Barth syndrome (BTHS), an X-linked human disease (PMID: 16973164). BTHS patients seem to lack acyl specificity and consequently, many potential cardiolipin species can exist (PMID: 16226238).

## Proteins
Phosphatidate cytidylyltransferase 2 (CDS2, O95674); Cardiolipin synthase (CRLS1, Q9UJA2); CDP-diacylglycerol--glycerol-3-phosphate 3-phosphatidyltransferase, mitochondrial (PGS1, Q32NB8); Glycerol-3-phosphate acyltransferase 1, mitochondrial (GPAM, Q9HCL2); Glycerol-3-phosphate dehydrogenase [NAD(+)], cytoplasmic (GPD1, P21695); Phosphatidylglycerophosphatase and protein-tyrosine phosphatase 1 (PTPMT1, Q8WUK0); 1-acyl-sn-glycerol-3-phosphate acyltransferase epsilon (AGPAT5, Q9NUQ2)

## Metabolites
CDP-DG(a-15:0/i-19:0); CDP-DG(i-12:0/i-12:0); CL(i-12:0/i-12:0/a-15:0/i-19:0); Coenzyme A; Cytidine monophosphate; Cytidine triphosphate; Dihydroxyacetone phosphate; Glycerol 3-phosphate; Hydrogen Ion; Isododecanoyl-CoA; LPA(i-12:0/0:0); NAD; NADH; PA(i-12:0/i-12:0); PG(i-12:0/i-12:0); PGP(i-12:0/i-12:0); Phosphate; Pyrophosphate; Water

## Reactions
1. NADH + Dihydroxyacetone phosphate + Hydrogen Ion => NAD + Glycerol 3-phosphate; enzyme: Glycerol-3-phosphate dehydrogenase [NAD(+)], cytoplasmic (GPD1)
2. Isododecanoyl-CoA + Glycerol 3-phosphate => Coenzyme A + LPA(i-12:0/0:0); enzyme: Glycerol-3-phosphate acyltransferase 1, mitochondrial (GPAM)
3. LPA(i-12:0/0:0) + Isododecanoyl-CoA => Coenzyme A + PA(i-12:0/i-12:0); enzyme: 1-acyl-sn-glycerol-3-phosphate acyltransferase epsilon (AGPAT5)
4. PA(i-12:0/i-12:0) + Cytidine triphosphate => Pyrophosphate + CDP-DG(i-12:0/i-12:0); enzyme: Phosphatidate cytidylyltransferase 2 (CDS2); EC 2.7.7.41
5. CDP-DG(i-12:0/i-12:0) + Glycerol 3-phosphate => Cytidine monophosphate + PGP(i-12:0/i-12:0); enzyme: CDP-diacylglycerol--glycerol-3-phosphate 3-phosphatidyltransferase, mitochondrial (PGS1); EC 2.7.8.5
6. Water + PGP(i-12:0/i-12:0) => PG(i-12:0/i-12:0) + Phosphate; enzyme: Phosphatidylglycerophosphatase and protein-tyrosine phosphatase 1 (PTPMT1)
7. PG(i-12:0/i-12:0) + CDP-DG(a-15:0/i-19:0) => Cytidine monophosphate + CL(i-12:0/i-12:0/a-15:0/i-19:0); enzyme: Cardiolipin synthase (CRLS1)

## Linked pathways
Glycolysis via Dihydroxyacetone phosphate

## References
PMID 16678169, PMID 21173190, PMID 22409430, PMID 18238778, PMID 16460752, PMID 24549054, PMID 7772607, PMID 14702039, PMID 17974005